iEZ481_Citrat-MOPS (JuBiotech/Supplement_to_Heinzel_et_al._MaxEnt_2024), a genome-scale metabolic model of an organism or community that the file does not name: subsystems with one or two reactions

Unassigned
- h2o + co2 ⇌ h + hco3 in the cytoplasm. HCO3 equilibration reaction (EC 4.2.1.1), encoded by b0339 or b0126.
- atp + h2o → 3 h + adp + pi in the cytoplasm. mt, encoded by maintenance. Closed in the default model.

Glyoxylate Metabolism
- atp + glyc-R ⇌ h + adp + 3pg in the cytoplasm. glxK, encoded by glxK.

Organic acid
- acn ⇌ co2 + itn in the cytoplasm. cadA, encoded by cadA.